Path2Models BMID000000141582: Phenylpropanoid biosynthesis
Organism: Polaromonas naphthalenivorans (strain CJ2)
1 reaction and 1 gene.
The model assigns no subsystems; reactions are grouped by the KEGG pathway of their KEGG reaction, so a group may be only a fragment of its pathway. Arrows are two-way because the pipeline did not curate directions.

- diphosphate(3-) + AMP + feruloyl-CoA ⇌ CoA + ATP + ferulate in the intracellular. Ferulate:CoA ligase (AMP-forming) (EC 6.2.1.12, 6.2.1.34), encoded by MetaCyc_GJ8X_806_MONOMER. KEGG R02194.